One subsystem of lane821s003040_bin.1.o (franciscozorrilla/soil_auxo), a genome-scale metabolic model of an organism or community that the file does not name: 3 reactions and 3 genes.
The model file names no subsystems; reactions are grouped by the subsystem or pathway that their identifiers have in BiGG, VMH, KEGG or MetaCyc, so a group may be only a fragment of its pathway.

1. Pyridoxal kinase
   ATP + Pyridoxal → ADP + Pyridoxal 5'-phosphate + H+  (cytosol)

2. Hydrogen peroxide reductase (thioredoxin), EC 1.11.1.15, 1.11.1.16
   Hydrogen peroxide + Reduced thioredoxin → 2 H2O + Oxidized thioredoxin  (cytosol)
   Genes: k141_129_flag_0_multi_501_9712_len_418100_189 or k141_93_flag_0_multi_827_7126_len_178939_154 or (k141_129_flag_0_multi_501_9712_len_418100_189 and k141_141_flag_0_multi_623_9636_len_411142_15)

3. Thiamine diphosphokinase
   ATP + Thiamin → AMP + Thiamine diphosphate + H+  (cytosol)

Genes: k141_129_flag_0_multi_501_9712_len_418100_189, k141_93_flag_0_multi_827_7126_len_178939_154, k141_141_flag_0_multi_623_9636_len_411142_15

Subsystem: Cofactor and Prosthetic Group Metabolism